C_beijerinckii_791 (DriesClose/Validation-PaRMMoSaHN): ethylene biosynthesis III (microbes)
Organism: an organism or community that the file does not name
3 reactions and 4 genes.

- NADH + 2 fe3 -> H+ + NAD + 2 Fe2+ in the cytosol. Fe2+:NAD+ oxidoreductase (EC 1.16.1.7), no gene assigned.
- 2 H+ + 2 O2- -> H2O2 + O2 in the cytosol. Superoxide:superoxide oxidoreductase (EC 1.15.1.1), encoded by HFBJIN_08145 or HFBJIN_09585.
- L-Methionine + 2-Oxo acid <-> H+ + 4-methylthio 2-oxobutyrate + L-Amino acid in the cytosol. L-methionine:2-oxo-acid aminotransferase (EC 2.6.1.88), encoded by HFBJIN_21080 or HFBJIN_22180.